filtered-Reactions.tbl (DriesClose/Validation-PaRMMoSaHN): GDP-mannose biosynthesis
Organism: an organism or community that the file does not name
6 reactions and 2 genes.

1. D-glucose-6-phosphate aldose-ketose-isomerase (rxn00558_c0), EC 5.3.1.9
   D-glucose-6-phosphate <=> D-fructose-6-phosphate  (cytosol)
   Genes: HFBJIN_01820

2. D-mannose-6-phosphate aldose-ketose-isomerase (rxn00559_c0), EC 5.3.1.8
   D-mannose-6-phosphate <=> D-fructose-6-phosphate  (cytosol)
   Genes: HFBJIN_05420

3. beta-D-Glucose 6-phosphate ketol-isomerase (rxn02380_c0), EC 5.3.1.9
   beta-D-Glucose 6-phosphate <=> D-fructose-6-phosphate  (cytosol)
   Genes: HFBJIN_01820

4. alpha-D-Glucose 6-phosphate ketol-isomerase (rxn01977_c0), EC 5.3.1.9
   D-glucose-6-phosphate <=> beta-D-Glucose 6-phosphate  (cytosol)
   Genes: HFBJIN_01820

5. D-mannose-6-phosphate aldose-ketose-isomerase (rxn15270_c0), EC 5.3.1.8
   D-mannose-6-phosphate <=> 6-O-phosphonato-beta-D-fructofuranose  (cytosol)
   Genes: HFBJIN_05420

6. alpha-D-Glucose 6-phosphate ketol-isomerase (rxn15364_c0), EC 5.3.1.9
   6-O-phosphonato-alpha-D-glucopyranose <=> 6-O-phosphonato-beta-D-fructofuranose  (cytosol)
   Genes: HFBJIN_01820